Methylobacillus flagellatus KT (ModelSEED/ProjectNotebooks): Thiamine metabolism
Organism: Methylobacillus flagellatus KT
7 reactions and 8 genes.
The model file names no subsystems; reactions are grouped by the subsystem or pathway that their identifiers have in BiGG, VMH, KEGG or MetaCyc, so a group may be only a fragment of its pathway.

1. ATP:thiamin pyrophosphotransferase (rxn00440), EC 2.7.6.2
   Thiamin + ATP <=> AMP + TPP  (cytosol)
   Genes: GAP

2. ATP:thiamin-phosphate phosphotransferase (rxn00438), EC 2.7.4.16
   ATP + Thiamine phosphate <=> ADP + TPP  (cytosol)
   Genes: peg_569

3. 1-Deoxy-D-xylulose-5-phosphate pyruvate-lyase (carboxylating) (rxn03909), EC 2.2.1.7
   Glyceraldehyde3-phosphate + H+ + Pyruvate => 1-deoxy-D-xylulose5-phosphate + CO2  (cytosol)
   Genes: peg_2156

4. glycine oxidase (rxn07295), EC 1.4.3.19
   Glycine => Iminoglycine + 3 H+  (cytosol)
   Genes: peg_141

5. ATP:4-amino-5-hydroxymethyl-2-methylpyrimidine 5-phosphotransferase (rxn02484), EC 2.7.1.49
   Toxopyrimidine + ATP <=> ADP + 4-Amino-5-phosphomethyl-2-methylpyrimidine  (cytosol)
   Genes: peg_1020 or peg_2699 or peg_865

6. ATP:4-amino-2-methyl-5-phosphomethylpyrimidine phosphotransferase (rxn03108), EC 2.7.4.7
   4-Amino-5-phosphomethyl-2-methylpyrimidine + ATP <=> ADP + 4-Amino-2-methyl-5-diphosphomethylpyrimidine  (cytosol)
   Genes: peg_1020 or peg_2699 or peg_865

7. 2-Methyl-4-amino-5-hydroxymethylpyrimidine-diphosphate:4-methyl-5- (rxn02305), EC 2.5.1.3
   4-Amino-2-methyl-5-diphosphomethylpyrimidine + H+ + 4-Methyl-5--2-phosphoethyl-thiazole <=> PPi + Thiamine phosphate  (cytosol)
   Genes: peg_2700

Genes: peg_2700, peg_569, GAP, peg_2156, peg_141, peg_1020, peg_2699, peg_865